Clostridium butyricum E4 str. BoNT E BL5262 (cgj-tang/MAMBO_MCMC_run), a genome-scale metabolic model of Clostridium butyricum E4 str. BoNT E BL5262: subsystems with one or two reactions
The model file names no subsystems; reactions are grouped by the subsystem or pathway that their identifiers have in BiGG, VMH, KEGG or MetaCyc, so a group may be only a fragment of its pathway.

1. 4-Nitrophenyl phosphate phosphohydrolase, EC 3.1.3.1, 3.1.3.2, 3.1.3.41
   4-nitrophenyl phosphate(2-) + Water => proton + hydrogenphosphate + 4-Hydroxynitrobenzene, p-Nitrophenol  (cytosol)
   Genes: g.2662.peg.2416 [g13]
Subsystem: Aminobenzoate degradation

1. 5aizc decarboxylase, EC 4.1.1.21
   5-amino-1-(5-phospho-D-ribosyl)imidazole-4-carboxylate + proton => 5-amino-1-(5-phospho-D-ribosyl)imidazole + carbon dioxide  (cytosol)
   Genes: g.2662.peg.2527 [g14]
2. xanthine:NAD+ oxidoreductase Purine metabolism EC:1.17.1.4
   Water + Nicotinamide adenine dinucleotide + Xanthine => proton + Nicotinamide adenine dinucleotide - reduced + Urate  (cytosol)
   Genes: Unknown [g24] and (g.2662.peg.55 [g476] or g.2662.peg.434 [g477]) and g.2662.peg.296 [g478]
Subsystem: Purine catabolism

1. 5 carboxy 2 oxohept 3 enedioate decarboxylation, EC 4.1.1.68
   5-Carboxy-2-oxohept-3-enedioate + proton => 2-Hydroxyhepta-2-4-dienedioate + carbon dioxide  (cytosol)
   Genes: g.2662.peg.300 [g15]
2. Arogenate dehydrogenase (NAD+), EC 1.3.1.43
   L-Arogenate + Nicotinamide adenine dinucleotide <=> carbon dioxide + Nicotinamide adenine dinucleotide - reduced + L-tyrosine  (cytosol)
   Genes: g.2662.peg.3631 [g524]
Subsystem: Tyrosine metabolism

1. Salicin 6 phosphate glucohydrolase, EC 3.2.1.86
   Water + Salicin 6-phosphate => 2-(Hydroxymethyl)phenol + beta-D-glucose 6-phosphate  (cytosol)
   Genes: g.2662.peg.3937 [g16] or g.2662.peg.3968 [g17] or g.2662.peg.3010 [g18] or g.2662.peg.3185 [g19] or g.2662.peg.3345 [g20] or g.2662.peg.3332 [g21] or g.2662.peg.4186 [g22]
2. pyruvatethiamin diphosphate acetaldehydetransferase, EC 2.2.1.6
   proton + pyruvate + Thiamine diphosphate => carbon dioxide + Hydroxy ethyl Thiamin diphosphate  (cytosol)
   Genes: (g.2662.peg.769 [g45] and g.2662.peg.385 [g46]) or (g.2662.peg.1584 [g47] and g.2662.peg.1557 [g48])
Subsystem: Energy Production and Conversion

1. Acetoacetyl-CoA:acetate CoA-transferase, EC 6.2.1.16
   acetoacetate + ATP + Coenzyme A => Acetoacetyl-CoA + AMP + Diphosphate  (cytosol)
   Genes: g.2662.peg.3491 [g23] and Unknown [g24]
Subsystem: Propanoate metabolism

1. (S)-2-methylbutanoyl-CoA:oxygen 2,3-oxidoreductase, EC 1.3.8.1
   2 2-methylbutanoyl-CoA(4-) + O2 => 2 2-methylcrotonoyl-CoA(4-) + 2 Water  (cytosol)
   Genes: g.2662.peg.688 [g56] or g.2662.peg.2408 [g57]
Subsystem: Lipids

1. Acetylornithine deacetylase, reversible, EC 3.5.1.14, 3.5.1.16
   N(2)-acetyl-L-ornithine + Water <=> acetate + Ornithine  (cytosol)
   Genes: g.2662.peg.707 [g60]
Subsystem: UREA CYCLE

1. acylphosphatase (2), EC 3.6.1.7
   Acetyl phosphate + Water => acetate + proton + hydrogenphosphate  (cytosol)
   Genes: g.2662.peg.2155 [g65]
Subsystem: Pyruvate Met

1. 2 aminoethylphosphonate pyruvate transaminase, EC 2.6.1.37
   2-Aminoethylphosphonate + pyruvate => L-alanine + Phosphonoacetaldehyde  (cytosol)
   Genes: g.2662.peg.3257 [g87] or g.2662.peg.2933 [g88]
Subsystem: Phosphonate and phosphinate metabolism

1. D-alanine transaminase, EC 2.6.1.21
   2-Oxoglutarate + D-alanine <=> D-Glutamate + pyruvate  (cytosol)
   Genes: g.2662.peg.737 [g122]
Subsystem: Stickland Reaction

1. Allatoin transport in via proton symport
   Allantoin [extracellular] + proton [extracellular] <=> Allantoin [cytosol] + proton [cytosol]
   Genes: g.2662.peg.1284 [g127]
2. nucleoside-diphosphate kinase (ATP:IDP), EC 2.7.4.6
   ATP + IDP(3-) <=> ADP + ITP(3-)  (cytosol)
   Genes: g.2662.peg.2224 [g568]
Subsystem: Purine metabolism

1. N-acetylmuramoyl-L-alanine amidase, EC 3.5.1.28
   N-Acetyl-D-muramoyl-L-alanine + Water => N-Acetyl-D-muramoate + L-alanine  (cytosol)
   Genes: g.2662.peg.2636 [g131]
2. glutamine synthetase (uaagmda), EC 6.3.1.2
   ATP + Ammonium + Undecaprenyl-diphospho-N-acetylmuramoyl-(N-acetylglucosamine)-L-ala-D-glu-meso-2,6-diaminopimeloyl-D-ala-D-ala => ADP + proton + hydrogenphosphate + Undecaprenyl-diphospho-N-acetylmuramoyl-(N-acetylglucosamine)-L-alanyl-D-glutaminyl-meso-2,6-diaminopimeloyl-D-alanyl-D-alanine  (cytosol)
   Genes: g.2662.peg.2292 [g406]
Subsystem: Peptidoglycan biosynthesis

1. S-adenosylmethione:2-demthylmenaquinone methyltransferase (menaquinone 7), reversed, EC 2.1.1.163
   S-Adenosyl-L-homocysteine + proton + Menaquinone 7 => 2-Demethylmenaquinone 7 + S-Adenosyl-L-methionine  (cytosol)
Subsystem: Ubiquinone and other terpenoid-quinone biosynthesis

1. anthranilate synthase 2, EC 4.1.3.27
   chorismate + Ammonium => anthranilate + Water + proton + pyruvate  (cytosol)
   Genes: g.2662.peg.1226 [g146] and g.2662.peg.1349 [g70]
2. phosphoribosylanthranilate isomerase, EC 5.3.1.24
   N-(5-Phospho-D-ribosyl)anthranilate <=> 1-(2-Carboxyphenylamino)-1-deoxy-D-ribulose 5-phosphate  (cytosol)
   Genes: g.2662.peg.1981 [g644]
Subsystem: Phenylalanine, tyrosine and tryptophan biosynthesis

1. arginase, EC 3.5.3.1
   L-argininium(1+) + Water => Ornithine + Urea  (cytosol)
   Genes: g.2662.peg.3680 [g164]
Subsystem: Urea cycle/amino group metabolism

1. ATP synthase (four protons for one ATP), EC 3.6.3.14
   ADP [cytosol] + 4 proton [extracellular] + hydrogenphosphate [cytosol] => ATP [cytosol] + Water [cytosol] + 3 proton [cytosol]
   Genes: g.2662.peg.208 [g189] and g.2662.peg.431 [g190] and g.2662.peg.97 [g191] and Unknown [g24] and g.2662.peg.604 [g192] and g.2662.peg.625 [g193] and g.2662.peg.395 [g194] and g.2662.peg.933 [g195] and g.2662.peg.897 [g196]
2. hydrogen:ferredoxin oxidoreductase, EC 1.12.7.2
   Reduced ferredoxin => Oxidized ferredoxin + Hydrogen  (cytosol)
Subsystem: Respiration

1. biotin-[acetyl-CoA-carboxylase] ligase, irreversible, EC 6.2.1.11, 6.3.4.9, 6.3.4.10, 6.3.4.11, 6.3.4.15
   Biotinyl-5'-AMP + Diphosphate => ATP + Biotin + proton  (cytosol)
   Genes: g.2662.peg.2138 [g197]
2. biotin-carboxyl-carrier-protein:carbon-dioxide ligase (ADP-forming)
   Holocarboxylase (biotin covalent bound to Lys residue of apoC) + ATP + Bicarbonate => ADP + Carboxybiotin-carboxyl-carrier protein + proton + hydrogenphosphate  (cytosol)
   Genes: g.2662.peg.2892 [g202] and (g.2662.peg.994 [g203] or g.2662.peg.2849 [g204]) and g.2662.peg.2138 [g197] and g.2662.peg.2138 [g197]
Subsystem: Biotin metabolism

1. betaine-aldehyde dehydrogenase, EC 1.2.1.8
   betaine aldehyde + Water + Nicotinamide adenine dinucleotide => glycine betaine + 2 proton + Nicotinamide adenine dinucleotide - reduced  (cytosol)
   Genes: g.2662.peg.2345 [g198]
Subsystem: Glycine, serine and threonine metabolism

1. betaine-aldehyde dehydrogenase, EC 1.2.1.8
   betaine aldehyde + Water + Nicotinamide adenine dinucleotide phosphate => glycine betaine + 2 proton + Nicotinamide adenine dinucleotide phosphate - reduced  (cytosol)
   Genes: g.2662.peg.2345 [g198]
Subsystem: Alternate Carbon and Nitrogen source, Amines and Polyamines Metabolism

1. cellobiose transport via PEPPyr PTS
   cellobiose [extracellular] + Phosphoenolpyruvate [cytosol] => 6-Phospho-beta-D-glucosyl-(1,4)-D-glucose [cytosol] + pyruvate [cytosol]
   Genes: g.2662.peg.462 [g224] or g.2662.peg.3520 [g225] or g.2662.peg.3996 [g226] or g.2662.peg.3314 [g227] or g.2662.peg.3919 [g228] or ((g.2662.peg.2649 [g229] or g.2662.peg.3020 [g230] or g.2662.peg.3108 [g231] or g.2662.peg.3019 [g232] or g.2662.peg.850 [g233] or g.2662.peg.3147 [g234]) and (g.2662.peg.4174 [g235] or g.2662.peg.497 [g236] or g.2662.peg.3443 [g237] or g.2662.peg.3876 [g238] or g.2662.peg.3640 [g239] or g.2662.peg.765 [g240] or g.2662.peg.3707 [g241]))
Subsystem: Transport, Inner Membrane

1. dihydroxyacetone kinase, EC 2.7.1.29
   ATP + glycerone => ADP + Dihydroxyacetone phosphate + proton  (cytosol)
   Genes: g.2662.peg.567 [g293]
Subsystem: Glycerolipid metabolism

1. 1,4-dihydroxy-2-naphthoate polyprenyltransferase, EC 2.5.1.74
   2-Demethylmenaquinone 7 + carbon dioxide + Nicotinamide adenine dinucleotide - reduced + Diphosphate => 1,4-Dihydroxy-2-naphthoate + all-trans-Heptaprenyl diphosphate + Nicotinamide adenine dinucleotide  (cytosol)
Subsystem: Coenzymes and prosthetic groups

1. dihydroneopterin aldolase, EC 4.1.2.25
   Dihydroneopterin => 2-Amino-4-hydroxy-6-hydroxymethyl-7,8-dihydropteridine + glycolaldehyde  (cytosol)
   Genes: g.2662.peg.4060 [g307]
2. dihydropteroate synthase, EC 2.5.1.15
   2-Amino-4-hydroxy-6-hydroxymethyl-7,8-dihydropteridine + 4-Aminobenzoate => Dihydropteroate + Water  (cytosol)
   Genes: g.2662.peg.4031 [g313]
Subsystem: Folate biosynthesis

1. GTP cyclohydrolase II, EC 3.5.4.25
   GTP + 3 Water => 2,5-Diamino-6-hydroxy-4-(5-phosphoribosylamino)-pyrimidine + Formate + 2 proton + Diphosphate  (cytosol)
   Genes: g.2662.peg.2964 [g280]
2. diaminohydroxyphosphoribosylaminopyrimidine deaminase, EC 3.5.4.26
   2,5-Diamino-6-hydroxy-4-(5-phosphoribosylamino)-pyrimidine + Water + proton => 5-Amino-6-(5-phosphoribosylamino)uracil + Ammonium  (cytosol)
   Genes: g.2662.peg.2571 [g150] and g.2662.peg.2571 [g150]
Subsystem: Riboflavin metabolism

1. fatty-acid--CoA ligase (tetradecanoate), EC 6.2.1.3
   ATP + Coenzyme A + tetradecanoate (n-C14:0) <=> AMP + Diphosphate + Tetradecanoyl-CoA (n-C14:0CoA)  (cytosol)
   Genes: g.2662.peg.3491 [g23]
Subsystem: Fatty Acid Degradation

1. Ferrochelatase, cytosol
   Fe2+ + Protoporphyrin => 2 proton + Protoheme  (cytosol)
Subsystem: Heme synthesis

1. formate dehydrogenase, EC 1.2.1.2
   Formate + Nicotinamide adenine dinucleotide => carbon dioxide + Nicotinamide adenine dinucleotide - reduced  (cytosol)
   Genes: g.2662.peg.1665 [g348]
Subsystem: Methane metabolism

1. glycerol-3-phosphate cytidylyltransferase, EC 2.7.7.39
   CTP + Glycerol 3-phosphate + proton => CDPglycerol + Diphosphate  (cytosol)
2. trans-hexaprenyltranstransferase, EC 2.5.1.30
   all-trans-Hexaprenyl diphosphate + Isopentenyl diphosphate => all-trans-Heptaprenyl diphosphate + Diphosphate  (cytosol)
Subsystem: Teichoic acid biosynthesis

1. phosphoribosylglycinamide synthetase, EC 6.3.4.13
   ATP + Glycine + 5-Phospho-beta-D-ribosylamine => ADP + N1-(5-Phospho-D-ribosyl)glycinamide + proton + hydrogenphosphate  (cytosol)
   Genes: g.2662.peg.2426 [g643]
2. phosphoribosylglycinamide formyltransferase, irreversible, EC 2.1.2.2
   10-Formyltetrahydrofolate + N1-(5-Phospho-D-ribosyl)glycinamide => N2-Formyl-N1-(5-phospho-D-ribosyl)glycinamide + proton + 5,6,7,8-Tetrahydrofolate  (cytosol)
   Genes: g.2662.peg.2798 [g391]
Subsystem: Purine synthesis

1. Glycogen synthase ADPGlc, EC 2.4.1.21
   ADP alpha-D-glucoside(2-) + glycogen(n-1) <=> ADP + Glycogen  (cytosol)
   Genes: g.2662.peg.3798 [g397]
Subsystem: Glycogen and sucrose metabolism

1. hydrolysis of glycylphenylalanine, EC 3.4.11.2, 3.4.13
   Glycylphenylalanine + Water <=> Glycine + L-phenylalanine  (cytosol)
   Genes: g.2662.peg.348 [g102] or g.2662.peg.338 [g103] or g.2662.peg.1106 [g104] or g.2662.peg.353 [g105]
Subsystem: Alternate Carbon and Nitrogen source, Dipeptide Metabolism

1. Histidinol-phosphate aminotransferase (EC 2.6.1.9)
   2-Oxoglutarate + L-Histidinol phosphate <=> L-glutamate(1-) + 3-(Imidazol-4-yl)-2-oxopropyl phosphate  (cytosol)
   Genes: g.2662.peg.388 [g473] or g.2662.peg.1556 [g474] or g.2662.peg.1954 [g475]
Subsystem: Amino acids and related molecules

1. inositol 2 dehydrogenase, EC 1.1.1.18
   myo-inositol + Nicotinamide adenine dinucleotide => 2-Inosose + proton + Nicotinamide adenine dinucleotide - reduced  (cytosol)
   Genes: g.2662.peg.3549 [g498]
2. Pyruvate,phosphate dikinase., EC 2.7.9.1
   ATP + hydrogenphosphate + pyruvate => AMP + proton + Phosphoenolpyruvate + Diphosphate  (cytosol)
   Genes: g.2662.peg.4175 [g640]
Subsystem: Central Metabolism

1. L-arogenate:2-oxoglutarate aminotransferase, EC 2.6.1.57
   L-Arogenate + Oxaloacetate <=> L-aspartate(1-) + Prephenate  (cytosol)
   Genes: g.2662.peg.152 [g180] or g.2662.peg.1556 [g474]
Subsystem: Phenylalanine metabolism

1. methylglyoxal synthase, EC 4.2.3.3
   Dihydroxyacetone phosphate => methylglyoxal + hydrogenphosphate  (cytosol)
   Genes: g.2662.peg.3037 [g555]
2. lactoylglutathione lyase, EC 4.4.1.5
   Reduced glutathione + methylglyoxal => (R)-S-lactoylglutathionate(1-)  (cytosol)
   Genes: g.2662.peg.2419 [g521]
Subsystem: Methylglyoxal Metabolism

1. NAD kinase (dTTP), EC 2.7.1.23
   dTTP + Nicotinamide adenine dinucleotide => dTDP + proton + Nicotinamide adenine dinucleotide phosphate  (cytosol)
   Genes: g.2662.peg.1241 [g564]
Subsystem: Nucleotides and nucleic acids

1. NAPRTase, EC 6.3.4.21
   proton + Nicotinate + 5-Phospho-alpha-D-ribose 1-diphosphate => Nicotinate D-ribonucleotide + Diphosphate  (cytosol)
   Genes: g.2662.peg.578 [g566]
Subsystem: Nicotinate and nicotinamide metabolism

1. nitrate transport via ABC system
   ATP [cytosol] + Water [cytosol] + Nitrate [extracellular] => ADP [cytosol] + proton [cytosol] + Nitrate [cytosol] + hydrogenphosphate [cytosol]
   Genes: g.2662.peg.2997 [g580]
2. raffinose transport via ABC system (import)
   ATP [cytosol] + Water [cytosol] + Raffinose [extracellular] => ADP [cytosol] + proton [cytosol] + hydrogenphosphate [cytosol] + Raffinose [cytosol]
Subsystem: ATP-driven transport

1. Spore photoproduct lyase (EC 4.1.99.-)
   2-Methylnaphthalene + Fumarate => Naphthyl-2-methyl-succinic acid  (cytosol)
   Genes: g.2662.peg.1230 [g581]
2. Acetyl-CoA:acetoacetyl-CoA transferase, alpha subunit (EC 2.8.3.8), EC 2.8.3.-
   Naphthyl-2-methyl-succinic acid + Succinyl-CoA <=> Naphthyl-2-methyl-succinyl-CoA + Succinate  (cytosol)
   Genes: Unknown [g24] and (g.2662.peg.1100 [g27] or g.2662.peg.2187 [g28])
Subsystem: Naphthalene degradation

1. 5-nucleotidase (dTMP), EC 3.1.3.35, 3.1.3.5, 3.1.3.89
   Water + NMN => hydrogenphosphate + N-Ribosylnicotinamide  (cytosol)
   Genes: g.2662.peg.3391 [g582]
Subsystem: Vitamin B2 metabolism

1. phosphonoacetaldehyde hydrolase, EC 3.11.1.1
   Water + Phosphonoacetaldehyde => acetaldehyde + hydrogenphosphate  (cytosol)
   Genes: g.2662.peg.3716 [g599]
Subsystem: aminophosphonate metabolism

1. pyruvate carboxylase, EC 6.4.1.1
   ATP + Bicarbonate + pyruvate => ADP + proton + Oxaloacetate + hydrogenphosphate  (cytosol)
   Genes: g.2662.peg.366 [g602]
Subsystem: TCA cycle

1. precorrin-8X methylmutase, EC 5.4.1.2
   proton + Precorrin 8 => Hydrogenobyrinate  (cytosol)
   Genes: g.2662.peg.943 [g256]
Subsystem: Cofactor biosynthesis: Vitamin B12

1. phosphopantothenate-cysteine ligase, EC 3.1.3.4
   D-4'-Phosphopantothenate + ATP + L-cysteine => N-((R)-4-Phosphopantothenoyl)-L-cysteine + AMP + proton + Diphosphate  (cytosol)
   Genes: g.2662.peg.2139 [g638]
Subsystem: CoA Biosynthesis

1. sulfate adenylyltransferase, EC 2.7.7.4
   ATP + proton + sulfate => 5'-adenylyl sulfate(2-) + Diphosphate  (cytosol)
   Genes: g.2662.peg.2729 [g691] or g.2662.peg.2875 [g692]
Subsystem: Nucleotides

1. Isochorismate pyruvate-lyase (salicylate-forming), EC 4.1.99.-
   Isochorismate => pyruvate + Salicylic acid, o-Hydroxybenzoic acid  (cytosol)
   Genes: g.2662.peg.1230 [g581]
Subsystem: Biosynthesis of siderophore group nonribosomal peptides

1. D sorbitol transport via PEPPyr PTS
   Phosphoenolpyruvate [cytosol] + D-glucitol [extracellular] => pyruvate [cytosol] + D-Sorbitol 6-phosphate [cytosol]
   Genes: g.2662.peg.2200 [g41] and g.2662.peg.406 [g42] and Unknown [g24] and Unknown [g24] and Unknown [g24]
Subsystem: PEP-dependent transporter

1. Selenophosphate synthase, EC 2.7.9.3
   ATP + Water + Selenide => AMP + hydrogenphosphate + Selenophosphate  (cytosol)
   Genes: g.2662.peg.1137 [g693]
Subsystem: Selenoamino acid metabolism

1. superoxide dismutase, EC 1.15.1.1
   2 proton + 2 superoxide => Hydrogen peroxide + O2  (cytosol)
   Genes: g.2662.peg.1477 [g705]
Subsystem: ROS Detoxification

1. teichuronic acid n=45 unlinked GalNAc-GlcA repeated
   45 UDP-N-acetyl-D-galactosamine(2-) + 45 UDP-D-glucuronate <=> 45 proton + teichuronic acid (GlcA + GalNac, 45 repeating unit) + 45 UDP + 45 UMP  (cytosol)
   Genes: Unknown [g24] and g.2662.peg.3063 [g718] and Unknown [g24] and g.2662.peg.2702 [g719] and Unknown [g24] and Unknown [g24]
Subsystem: Cell wall

1. hydrogen peroxide reductase (thioredoxin), EC 1.11.1.7
   Hydrogen peroxide + Reduced thioredoxin => 2 Water + Oxidized thioredoxin  (cytosol)
   Genes: g.2662.peg.1458 [g722] or g.2662.peg.150 [g723] or g.2662.peg.2445 [g724]
Subsystem: Cofactor and Prosthetic Group Metabolism

1. (1S,2R)-1-C-(indol-3-yl)glycerol 3-phosphate, EC 4.2.1.20
   C-(3-Indolyl)-glycerol 3-phosphate <=> Glyceraldehyde 3-phosphate + Indole  (cytosol)
   Genes: (632245.3.peg.2544 [g757] or g.2662.peg.3362 [g758]) and g.2662.peg.3617 [g759]
2. Tryptophan synthase (indole), reversible, EC 4.2.1.20
   Indole + L-serine <=> Water + L-tryptophan  (cytosol)
   Genes: (632245.3.peg.2544 [g757] or g.2662.peg.3362 [g758]) and g.2662.peg.3617 [g759]
Subsystem: Tryptophan metabolism

1. UDP-N-acetylglucosamine 4-epimerase, EC 5.1.3.7
   UDP-N-acetyl-alpha-D-glucosamine(2-) <=> UDP-N-acetyl-D-galactosamine(2-)  (cytosol)
   Genes: g.2662.peg.3388 [g769] or g.2662.peg.4165 [g770] or g.2662.peg.4191 [g771] or g.2662.peg.4001 [g772]
Subsystem: Aminosugars metabolism